One subsystem of PlantCellRBA_with_BIGGid (RBAgroup/RBA-models), a genome-scale metabolic model of Arabidopsis thaliana: 4 reactions and 10 genes.

1. Enolase, EC 4.2.1.11
   H2O, water + Phosphoenolpyruvate <=> 2-Phosphoglycerate  (cytosol)
   Genes: (ENOC [AT2G29560]) or (LOS2 [AT2G36530])

2. PGA mutase, EC 5.4.2.11
   2-Phosphoglycerate <=> 3-Phosphoglycerate  (cytosol)
   Genes: (AT5G04120) or (AT3G50520) or (iPGAM1 [AT1G09780]) or (iPGAM2 [AT3G08590])

3. PGA kinase, EC 2.7.2.3
   Adenosine triphosphate + 3-Phosphoglycerate <=> Adenosine diphosphate + 3-Phospho-D-glyceroyl phosphate  (cytosol)
   Genes: (PGK1 [AT3G12780]) or (PGK [AT1G79550])

4. GAP dehydrogenase, EC 1.2.1.12
   Orthophosphate + Glyceraldehyde 3-phosphate + Nicotinamide adenine dinucleotide <=> Nicotinamide adenine dinucleotide - reduced + 3-Phospho-D-glyceroyl phosphate  (cytosol)
   Genes: (GAPC1 [AT3G04120]) or (GAPC2 [AT1G13440])

Genes: ENOC, LOS2, AT5G04120, AT3G50520, iPGAM1, iPGAM2, PGK1, PGK, GAPC1, GAPC2

Subsystem: gluconeogenesis, glycolysis